One subsystem of AGORA2 Clostridium botulinum E1 str BoNT E Beluga, a genome-scale metabolic model of Clostridium botulinum E1 str BoNT E Beluga, version 2.01: 197 reactions and 152 genes (part 2 of 2).

91. guanine transport in via proton symport
   Guanine [extracellular space] + H+ [extracellular space] -> Guanine [cytosol] + H+ [cytosol]

92. H2O Transport via Diffusion
   H2O [extracellular space] <-> H2O [cytosol]

93. hydrogen transport
   Hydrogen [cytosol] <-> Hydrogen [extracellular space]

94. Heme transport via ABC system, EC 3.6.3.41
   ATP [cytosol] + H2O [cytosol] + Protoheme [extracellular space] -> ADP [cytosol] + H+ [cytosol] + Protoheme [cytosol] + phosphate [cytosol]

95. hexanesulfonate transport via ABC system
   ATP [cytosol] + H2O [cytosol] + hexanesulfonate [extracellular space] -> ADP [cytosol] + H+ [cytosol] + hexanesulfonate [cytosol] + phosphate [cytosol]
   Genes: (g.2143.peg.323) and (g.2143.peg.96)

96. Mercury (Hg+2) ABC transporter
   ATP [cytosol] + H2O [cytosol] + Hg2+ [cytosol] -> ADP [cytosol] + H+ [cytosol] + Hg2+ [extracellular space] + phosphate [cytosol]
   Genes: g.2143.peg.2398

97. L-histidine reversible transport via proton symport
   H+ [extracellular space] + L-histidine [extracellular space] <-> H+ [cytosol] + L-histidine [cytosol]

98. hydroxyphenylacetate transport in via proton symporter
   4-hydroxyphenylacetate [extracellular space] + H+ [extracellular space] <-> 4-hydroxyphenylacetate [cytosol] + H+ [cytosol]

99. Hypoxanthine transport irreversible
   Hypoxanthine [extracellular space] -> Hypoxanthine [cytosol]
   Genes: g.2143.peg.786 or g.2143.peg.529 or g.2143.peg.1515 or g.2143.peg.1626

100. L-isoleucine reversible transport via proton symport
   H+ [extracellular space] + L-isoleucine [extracellular space] <-> H+ [cytosol] + L-isoleucine [cytosol]
   Genes: ((g.2143.peg.2908 or g.2143.peg.2788 or g.2143.peg.1887)) or ((g.2143.peg.442))

101. Transport of L-Isoleucine  via Sodium Symport
   L-isoleucine [extracellular space] + Sodium [extracellular space] -> L-isoleucine [cytosol] + Sodium [cytosol]
   Genes: 536233.3.2677_27.peg or 536233.3.2992_27.peg or 536233.3.330_27.peg

102. Indole-3-acetate transport in via proton symport reversible
   H+ [extracellular space] + indole-3-acetate [extracellular space] <-> H+ [cytosol] + indole-3-acetate [cytosol]

103. Indole-3-pyruvate decarboxylase, EC 4.1.1.43, 4.1.1.74
   H+ + Indolepyruvate <-> CO2 + indol-3-ylacetaldehyde  (cytosol)

104. Inosine Transport in via Proton Symport, Reversible
   H+ [extracellular space] + Inosine [extracellular space] <-> H+ [cytosol] + Inosine [cytosol]
   Genes: g.2143.peg.1023

105. isethionate transport via ABC system
   ATP [cytosol] + H2O [cytosol] + Isethionic acid [extracellular space] -> ADP [cytosol] + H+ [cytosol] + Isethionic acid [cytosol] + phosphate [cytosol]
   Genes: (g.2143.peg.323) and (g.2143.peg.96)

106. L-cysteate transport via ABC system
   L-cysteate(1-) [extracellular space] + ATP [cytosol] + H2O [cytosol] -> L-cysteate(1-) [cytosol] + ADP [cytosol] + H+ [cytosol] + phosphate [cytosol]
   Genes: (g.2143.peg.96) and (g.2143.peg.323)

107. L-leucine reversible transport via proton symport
   H+ [extracellular space] + L-leucine [extracellular space] <-> H+ [cytosol] + L-leucine [cytosol]
   Genes: ((g.2143.peg.1887 or g.2143.peg.2788 or g.2143.peg.2908)) or ((g.2143.peg.442))

108. Transport of L-Leucine via Sodium Symport
   L-leucine [extracellular space] + Sodium [extracellular space] -> L-leucine [cytosol] + Sodium [cytosol]
   Genes: 536233.3.2677_27.peg or 536233.3.2992_27.peg or 536233.3.330_27.peg

109. L-Lactate Reversible Transport via Proton Symport
   H+ [extracellular space] + L-lactate [extracellular space] <-> H+ [cytosol] + L-lactate [cytosol]
   Genes: g.2143.peg.2965 or g.2143.peg.1035 or g.2143.peg.2701

110. maltohexaose transport via ABC system
   ATP [cytosol] + H2O [cytosol] + Maltohexaose [extracellular space] -> ADP [cytosol] + H+ [cytosol] + Maltohexaose [cytosol] + phosphate [cytosol]
   Genes: g.2143.peg.2825

111. Maltotriose transport via ABC system, EC 3.6.3
   ATP [cytosol] + H2O [cytosol] + maltotriose [extracellular space] -> ADP [cytosol] + H+ [cytosol] + maltotriose [cytosol] + phosphate [cytosol]
   Genes: g.2143.peg.2825

112. maltose transport via ABC system, EC 3.6.3.19
   ATP [cytosol] + H2O [cytosol] + Maltose [extracellular space] -> ADP [cytosol] + H+ [cytosol] + Maltose [cytosol] + phosphate [cytosol]
   Genes: ((g.2143.peg.2825)) or ((g.2143.peg.2706 or g.2143.peg.1284) and (g.2143.peg.2758) and (g.2143.peg.3689 or g.2143.peg.2582 or g.2143.peg.1677)) or ((g.2143.peg.2825))

113. maltose transport via PEP:Pyr PTS
   Maltose [extracellular space] + Phosphoenolpyruvate [cytosol] -> Maltose 6-phosphate [cytosol] + Pyruvate [cytosol]
   Genes: (g.2143.peg.2193) and (g.2143.peg.1727) and (g.2143.peg.2193) and (g.2143.peg.2090)

114. Mannose-6-phosphate transport via phosphate antiport
   D-Mannose 6-phosphate [extracellular space] + 2 phosphate [cytosol] -> D-Mannose 6-phosphate [cytosol] + 2 phosphate [extracellular space]
   Genes: g.2143.peg.1671

115. mannose transport via ABC transporter
   ATP [cytosol] + H2O [cytosol] + D-Mannose [extracellular space] -> ADP [cytosol] + H+ [cytosol] + D-Mannose [cytosol] + phosphate [cytosol]

116. D-mannose transport via PEP:Pyr PTS
   D-Mannose [extracellular space] + Phosphoenolpyruvate [cytosol] -> D-Mannose 6-phosphate [cytosol] + Pyruvate [cytosol]
   Genes: ((g.2143.peg.1462)) or ((g.2143.peg.1998) and (g.2143.peg.1585) and (g.2143.peg.1727) and (g.2143.peg.2090) and (g.2143.peg.1585))

117. L-methionyl-L-alanine transport via ABC system
   ATP [cytosol] + H2O [cytosol] + L-methionyl-L-alanine [extracellular space] -> ADP [cytosol] + H+ [cytosol] + L-methionyl-L-alanine [cytosol] + phosphate [cytosol]
   Genes: ((g.2143.peg.787 or g.2143.peg.689)) or ((g.2143.peg.637)) or ((g.2143.peg.270 or g.2143.peg.390)) or ((g.2143.peg.764)) or ((g.2143.peg.71 or g.2143.peg.2251 or g.2143.peg.394))

118. L-methionine transport via ABC system
   ATP [cytosol] + H2O [cytosol] + L-methionine [extracellular space] -> ADP [cytosol] + H+ [cytosol] + L-methionine [cytosol] + phosphate [cytosol]
   Genes: 536233.3.2597_23.peg

119. L-methionine reversible transport via proton symport
   H+ [extracellular space] + L-methionine [extracellular space] <-> H+ [cytosol] + L-methionine [cytosol]
   Genes: 536233.3.1947.peg

120. Menaquinone Secretion/ Uptake (Menaquinone 8)
   Menaquinone 8 [cytosol] <-> Menaquinone 8 [extracellular space]

121. mannitol transport via PEP:Pyr PTS
   D-Mannitol [extracellular space] + Phosphoenolpyruvate [cytosol] -> D-Mannitol 1-phosphate [cytosol] + Pyruvate [cytosol]
   Genes: (g.2143.peg.1727) and (g.2143.peg.2090)

122. manganese transport in via proton symport
   H+ [extracellular space] + Mn2+ [extracellular space] -> H+ [cytosol] + Mn2+ [cytosol]

123. molybdate transport via ABC system, EC 3.6.3.29
   ATP [cytosol] + H2O [cytosol] + Molybdate [extracellular space] -> ADP [cytosol] + H+ [cytosol] + Molybdate [cytosol] + phosphate [cytosol]
   Genes: g.2143.peg.3392

124. MOPS transport via ABC system
   ATP [cytosol] + H2O [cytosol] + 3-(n-Morpholino)Propanesulfonic Acid [extracellular space] -> ADP [cytosol] + H+ [cytosol] + 3-(n-Morpholino)Propanesulfonic Acid [cytosol] + phosphate [cytosol]
   Genes: (g.2143.peg.96) and (g.2143.peg.323)

125. methanesulfonate transport via ABC system (periplasm)
   ATP [cytosol] + H2O [cytosol] + methanesulfonate [extracellular space] -> ADP [cytosol] + H+ [cytosol] + methanesulfonate [cytosol] + phosphate [cytosol]
   Genes: (g.2143.peg.96) and (g.2143.peg.323)

126. Nicotinic acid transport in via ABC transporter
   ATP [cytosol] + H2O [cytosol] + Nicotinate [extracellular space] -> ADP [cytosol] + H+ [cytosol] + Nicotinate [cytosol] + phosphate [cytosol]
   Genes: 536233.3.755.peg

127. Sodium Proton Antiporter (H:Na Is 1:1)
   H+ [extracellular space] + Sodium [cytosol] <-> H+ [cytosol] + Sodium [extracellular space]
   Genes: ((g.2143.peg.2956)) or ((g.2143.peg.2956))

128. Nicotinamide transport via ABC system
   ATP [cytosol] + H2O [cytosol] + Nicotinamide [extracellular space] -> ADP [cytosol] + H+ [cytosol] + Nicotinamide [cytosol] + phosphate [cytosol]

129. Neoprontosil transport via proton symport
   H+ [extracellular space] + Neoprontosil [extracellular space] <-> H+ [cytosol] + Neoprontosil [cytosol]

130. Transport of Ammonium ion, EC 3.2.1.18
   Ammonium [extracellular space] <-> Ammonium [cytosol]

131. nitrite transport in via proton symport, reversible
   H+ [extracellular space] + Nitrite [extracellular space] <-> H+ [cytosol] + Nitrite [cytosol]
   Genes: g.2143.peg.3563

132. O2 Transport (Diffusion)
   O2 [extracellular space] <-> O2 [cytosol]

133. Fatty Acid Transport via Diffusion
   octadecanoate (n-C18:0) [extracellular space] <-> octadecanoate (n-C18:0) [cytosol]

134. Olsalazine transport via proton symport
   H+ [extracellular space] + Olsalazine [extracellular space] <-> H+ [cytosol] + Olsalazine [cytosol]

135. phenylacetate transport in via proton symporter
   H+ [extracellular space] + phenylacetate [extracellular space] <-> H+ [cytosol] + phenylacetate [cytosol]

136. Lead (Pb+2) ABC transporter
   ATP [cytosol] + H2O [cytosol] + Lead [cytosol] -> ADP [cytosol] + H+ [cytosol] + Lead [extracellular space] + phosphate [cytosol]
   Genes: g.2143.peg.2398

137. p-cresol transport via proton symport
   H+ [extracellular space] + p-Cresol [extracellular space] <-> H+ [cytosol] + p-Cresol [cytosol]

138. L-phenylalanine reversible transport via proton symport
   H+ [extracellular space] + L-phenylalanine [extracellular space] <-> H+ [cytosol] + L-phenylalanine [cytosol]

139. phosphate transport via ABC system, EC 3.6.3.27
   ATP [cytosol] + H2O [cytosol] + phosphate [extracellular space] -> ADP [cytosol] + H+ [cytosol] + 2 phosphate [cytosol]
   Genes: (g.2143.peg.1490) and (g.2143.peg.1750) and (g.2143.peg.1450) and (g.2143.peg.1435)

140. PIt6b irreversible
   H+ [extracellular space] + phosphate [extracellular space] -> H+ [cytosol] + phosphate [cytosol]
   Genes: g.2143.peg.2252

141. PIt7ir
   3 Sodium [extracellular space] + phosphate [extracellular space] -> 3 Sodium [cytosol] + phosphate [cytosol]
   Genes: g.2143.peg.1363 or g.2143.peg.2380

142. Pantothenate transport via ECF transporter
   ATP [cytosol] + H2O [cytosol] + (R)-Pantothenate [extracellular space] -> ADP [cytosol] + H+ [cytosol] + phosphate [cytosol] + (R)-Pantothenate [cytosol]
   Genes: 536233.3.2969.peg

143. Pantothenate sodium symporter
   Sodium [extracellular space] + (R)-Pantothenate [extracellular space] -> Sodium [cytosol] + (R)-Pantothenate [cytosol]
   Genes: 536233.3.355.peg

144. Diphosphate export via proton symport
   H+ [cytosol] + Diphosphate [cytosol] -> H+ [extracellular space] + Diphosphate [extracellular space]
   Genes: g.2143.peg.2252

145. Prontosil transport via proton symport
   H+ [extracellular space] + Prontosil [extracellular space] <-> H+ [cytosol] + Prontosil [cytosol]

146. L-proline transport via ABC system
   ATP [cytosol] + H2O [cytosol] + L-proline [extracellular space] -> ADP [cytosol] + H+ [cytosol] + phosphate [cytosol] + L-proline [cytosol]
   Genes: ((g.2143.peg.1864 or g.2143.peg.1021)) or ((g.2143.peg.3077))

147. L-Proline Reversible Transport via Proton Symport
   H+ [extracellular space] + L-proline [extracellular space] <-> H+ [cytosol] + L-proline [cytosol]

148. Na+/Proline-L Symporter
   Sodium [extracellular space] + L-proline [extracellular space] -> Sodium [cytosol] + L-proline [cytosol]
   Genes: g.2143.peg.2957

149. Putrescine-ABC transport, EC 3.6.3.31
   ATP [cytosol] + H2O [cytosol] + Putrescine [extracellular space] -> ADP [cytosol] + H+ [cytosol] + phosphate [cytosol] + Putrescine [cytosol]
   Genes: (g.2143.peg.1749) and (g.2143.peg.1643) and (g.2143.peg.1512) and (g.2143.peg.1870)

150. Pyridoxamine transport via ECF transporter
   ATP [cytosol] + H2O [cytosol] + Pyridoxamine [extracellular space] -> ADP [cytosol] + H+ [cytosol] + phosphate [cytosol] + Pyridoxamine [cytosol]

151. Pyridoxine transport via ECF transporter
   ATP [cytosol] + H2O [cytosol] + Pyridoxine [extracellular space] -> ADP [cytosol] + H+ [cytosol] + phosphate [cytosol] + Pyridoxine [cytosol]
   Genes: 536233.3.334_18.peg

152. Pyridoxal transport via ECF transporter
   ATP [cytosol] + H2O [cytosol] + Pyridoxal [extracellular space] -> ADP [cytosol] + H+ [cytosol] + phosphate [cytosol] + Pyridoxal [cytosol]

153. Ubiquinone-8 uptake via ABC transporter
   ATP [cytosol] + H2O [cytosol] + Ubiquinone-8 [extracellular space] -> ADP [cytosol] + H+ [cytosol] + phosphate [cytosol] + Ubiquinone-8 [cytosol]

154. riboflavin transport in via proton symport
   H+ [extracellular space] + Riboflavin [extracellular space] -> H+ [cytosol] + Riboflavin [cytosol]
   Genes: g.2143.peg.2072

155. Postulated Transport Reaction
   Riboflavin [extracellular space] <-> Riboflavin [cytosol]
   Genes: 536233.3.2307.peg

156. Riboflavin Transport (ATP Dependent)
   ATP [cytosol] + H2O [cytosol] + Riboflavin [extracellular space] -> ADP [cytosol] + H+ [cytosol] + phosphate [cytosol] + Riboflavin [cytosol]
   Genes: 536233.3.3168.peg

157. salicin transport via PEP:Pyr PTS
   Phosphoenolpyruvate [cytosol] + Salicin [extracellular space] -> Pyruvate [cytosol] + Salicin 6-phosphate [cytosol]
   Genes: (g.2143.peg.1727) and (g.2143.peg.3124 or g.2143.peg.1599) and (g.2143.peg.2090) and (g.2143.peg.3124 or g.2143.peg.1599) and (g.2143.peg.1599 or g.2143.peg.3124)

158. Sulfanilamide transport via proton symport
   H+ [extracellular space] + Sulfanilamide [extracellular space] <-> H+ [cytosol] + Sulfanilamide [cytosol]

159. D sorbitol transport via PEPPyr PTS
   Phosphoenolpyruvate [cytosol] + D-glucitol [extracellular space] -> Pyruvate [cytosol] + D-Sorbitol 6-phosphate [cytosol]
   Genes: (g.2143.peg.1727) and (g.2143.peg.2726) and (g.2143.peg.2574 or g.2143.peg.2711) and (g.2143.peg.2499) and (g.2143.peg.2090)

160. L-serine reversible transport via proton symport
   H+ [extracellular space] + L-serine [extracellular space] <-> H+ [cytosol] + L-serine [cytosol]

161. Siroheme transport via ABC system
   ATP [cytosol] + H2O [cytosol] + Siroheme [extracellular space] -> ADP [cytosol] + H+ [cytosol] + phosphate [cytosol] + Siroheme [cytosol]

162. sulfate transport in via proton symport
   H+ [extracellular space] + sulfate [extracellular space] <-> H+ [cytosol] + sulfate [cytosol]
   Genes: g.2143.peg.2179

163. spermidine transport via ABC system, EC 3.6.3.31
   ATP [cytosol] + H2O [cytosol] + Spermidine [extracellular space] -> ADP [cytosol] + H+ [cytosol] + phosphate [cytosol] + Spermidine [cytosol]
   Genes: (g.2143.peg.1512) and (g.2143.peg.1643) and (g.2143.peg.1749) and (g.2143.peg.1870)

164. Sulfasalazine transport via proton symport
   H+ [extracellular space] + Sulfasalazine [extracellular space] <-> H+ [cytosol] + Sulfasalazine [cytosol]

165. succinate transport via proton symport
   H+ [extracellular space] + Succinate [extracellular space] <-> H+ [cytosol] + Succinate [cytosol]

166. sucrose transport via PEP:Pyr PTS, EC 2.7.1.69
   Phosphoenolpyruvate [cytosol] + Sucrose [extracellular space] -> Pyruvate [cytosol] + Sucrose 6-phosphate [cytosol]
   Genes: (g.2143.peg.2188 or g.2143.peg.741) and (g.2143.peg.1727) and (g.2143.peg.2090) and (g.2143.peg.741 or g.2143.peg.2188)

167. sulfoacetate transport via ABC system
   ATP [cytosol] + H2O [cytosol] + sulfoacetate [extracellular space] -> ADP [cytosol] + H+ [cytosol] + phosphate [cytosol] + sulfoacetate [cytosol]
   Genes: (g.2143.peg.323) and (g.2143.peg.96)

168. Sulfapyridine transport via proton symport
   H+ [extracellular space] + Sulfapyridine [extracellular space] <-> H+ [cytosol] + Sulfapyridine [cytosol]

169. 1 2 4-Triaminobenzene transport via proton symport
   H+ [extracellular space] + 1,2,4-Triaminobenzene [extracellular space] <-> H+ [cytosol] + 1,2,4-Triaminobenzene [cytosol]

170. taurine transport via ABC system, EC 3.6.3.36
   ATP [cytosol] + H2O [cytosol] + Taurine [extracellular space] -> ADP [cytosol] + H+ [cytosol] + phosphate [cytosol] + Taurine [cytosol]
   Genes: ((g.2143.peg.323) and (g.2143.peg.96)) or ((g.2143.peg.383))

171. Thymidine Transport in via Proton Symport Reversible
   H+ [extracellular space] + Thymidine [extracellular space] <-> H+ [cytosol] + Thymidine [cytosol]
   Genes: g.2143.peg.1023

172. thiamine transport via ABC system
   ATP [cytosol] + H2O [cytosol] + Thiamin [extracellular space] -> ADP [cytosol] + H+ [cytosol] + phosphate [cytosol] + Thiamin [cytosol]
   Genes: 536233.3.1019_24.peg or 536233.3.1020_25.peg

173. L-threonine reversible transport via proton symport
   H+ [extracellular space] + L-threonine [extracellular space] <-> H+ [cytosol] + L-threonine [cytosol]

174. Trimethylamine transport via proton symport, reversible
   H+ [extracellular space] + trimethylamine [extracellular space] <-> H+ [cytosol] + trimethylamine [cytosol]

175. trehalose transport via PEP:Pyr PTS, EC 2.7.1.69
   Phosphoenolpyruvate [cytosol] + Trehalose [extracellular space] -> Pyruvate [cytosol] + alpha,alpha-Trehalose 6-phosphate [cytosol]
   Genes: (g.2143.peg.1727) and (g.2143.peg.90) and (g.2143.peg.90) and (g.2143.peg.2090)

176. L-tryptophan reversible transport via proton symport
   H+ [extracellular space] + L-tryptophan [extracellular space] <-> H+ [cytosol] + L-tryptophan [cytosol]
   Genes: 536233.3.2965_18.peg

177. L-tyrosine reversible transport via proton symport
   H+ [extracellular space] + L-tyrosine [extracellular space] <-> H+ [cytosol] + L-tyrosine [cytosol]

178. uracil transport in via proton symport
   H+ [extracellular space] + uracil [extracellular space] -> H+ [cytosol] + uracil [cytosol]
   Genes: g.2143.peg.3439

179. Urea Transport via Facilitate Diffusion
   Urea [extracellular space] <-> Urea [cytosol]

180. Uridine Transport in via Proton Symport Reversible
   H+ [extracellular space] + Uridine [extracellular space] <-> H+ [cytosol] + Uridine [cytosol]
   Genes: g.2143.peg.1023

181. L-valine reversible transport via proton symport
   H+ [extracellular space] + L-valine [extracellular space] <-> H+ [cytosol] + L-valine [cytosol]
   Genes: ((g.2143.peg.1887 or g.2143.peg.2908 or g.2143.peg.2788)) or ((g.2143.peg.442))

182. L-Valine Transport in via Sodium Symport
   Sodium [extracellular space] + L-valine [extracellular space] -> Sodium [cytosol] + L-valine [cytosol]
   Genes: 536233.3.2677_27.peg or 536233.3.2992_27.peg or 536233.3.330_27.peg

183. xanthine transport in via proton symport
   H+ [extracellular space] + Xanthine [extracellular space] -> H+ [cytosol] + Xanthine [cytosol]
   Genes: 536233.3.2285.peg or 536233.3.3094.peg

184. zinc transport via ABC system, EC 3.6.3.5
   ATP [cytosol] + H2O [cytosol] + Zinc [extracellular space] -> ADP [cytosol] + H+ [cytosol] + phosphate [cytosol] + Zinc [cytosol]
   Genes: (g.2143.peg.2988) and (g.2143.peg.2229 or g.2143.peg.2455) and (g.2143.peg.2136)

185. Major Facilitator (Mfs) Tcdb:2.A.18.6.3
   L-glutamate [extracellular space] + Sodium [extracellular space] -> L-glutamate [cytosol] + Sodium [cytosol]
   Genes: ((g.2143.peg.1540 or g.2143.peg.356)) or ((g.2143.peg.1260 or g.2143.peg.1332))

186. Major Facilitator(MFS) TCDB:2.A.1.14.6
   Chloride [extracellular space] <-> Chloride [cytosol]
   Genes: g.2143.peg.1194

187. Copper transport via ABC system, EC 3.6.3.4
   ATP [cytosol] + Cu2+ [extracellular space] + H2O [cytosol] -> ADP [cytosol] + Cu2+ [cytosol] + H+ [cytosol] + phosphate [cytosol]
   Genes: g.2143.peg.2398 or g.2143.peg.630

188. Copper export via ATPase, EC 3.6.3, 3.6.3.4
   ATP [cytosol] + Cu2+ [cytosol] + H2O [cytosol] -> ADP [cytosol] + Cu2+ [extracellular space] + H+ [cytosol] + phosphate [cytosol]
   Genes: g.2143.peg.2398 or g.2143.peg.630

189. Folate Transport by ABCa11
   ATP [cytosol] + Folate [cytosol] + H2O [cytosol] -> ADP [cytosol] + Folate [extracellular space] + H+ [cytosol] + phosphate [cytosol]
   Genes: 536233.3.3393_26.peg or 536233.3.3394_27.peg or 536233.3.3395_27.peg or 536233.3.607_25.peg

190. Folate Transport via Proton Symport
   Folate [extracellular space] + H+ [extracellular space] <-> Folate [cytosol] + H+ [cytosol]

191. H+/K+ Gastric/Non-Gastric P-ATPase And ABC ATPase, EC 3.6.3.10, 3.6.3.12
   ATP [cytosol] + H2O [cytosol] + potassium [extracellular space] -> ADP [cytosol] + H+ [extracellular space] + potassium [cytosol] + phosphate [cytosol]
   Genes: ((g.2143.peg.1509)) or ((g.2143.peg.1642)) or ((g.2143.peg.1878))

192. potassium transport via uniport reversible (facilitated diffusion)
   potassium [extracellular space] <-> potassium [cytosol]

193. potassium proton antiporter irreversible
   H+ [extracellular space] + potassium [cytosol] -> H+ [cytosol] + potassium [extracellular space]
   Genes: ((g.2143.peg.904 or g.2143.peg.129)) or ((g.2143.peg.153))

194. magnesium transport via ABC system, EC 3.6.3.2
   ATP [cytosol] + H2O [cytosol] + magnesium [extracellular space] -> ADP [cytosol] + H+ [cytosol] + magnesium [cytosol] + phosphate [cytosol]

195. magnesium transport in/out via permease (no H+)
   magnesium [cytosol] <-> magnesium [extracellular space]
   Genes: g.2143.peg.2316

196. D-ribose transport out via ABC system
   ATP [cytosol] + H2O [cytosol] + D-ribose [cytosol] -> ADP [cytosol] + H+ [cytosol] + phosphate [cytosol] + D-ribose [extracellular space]
   Genes: (g.2143.peg.1907) and (g.2143.peg.1352) and (g.2143.peg.1270) and (g.2143.peg.1452)

197. D-ribose transport via ABC system, EC 3.6.3.17
   ATP [cytosol] + H2O [cytosol] + D-ribose [extracellular space] -> ADP [cytosol] + H+ [cytosol] + phosphate [cytosol] + D-ribose [cytosol]
   Genes: (g.2143.peg.1270) and (g.2143.peg.1352) and (g.2143.peg.1907) and (g.2143.peg.1452)

Subsystem: Transport, extracellular